Reactions with no subsystem in Lactobacillus acetotolerans (part 1 of 2)
Subsystem of Lactobacillus acetotolerans strain UBA4875 (Tjmoutinho/Lactobacillus), a genome-scale metabolic model of Lactobacillus acetotolerans. It holds 246 reactions and 162 genes.

1. isohexadecanoyl-lipoteichoic acid synthesis (n=24), linked, unsubstituted (rxn10297_c), EC 2.7.8.12
   24 CDPglycerol + Diglucosyl-1,2 diisohexadecanoylglycerol <=> 24 CMP + 24 H+ + Isohexadecanoyllipoteichoic acid (n=24), linked, unsubstituted  (cytosol)
   Genes: 1600_._17_._peg_._418

2. isohexadecanoyl-lipoteichoic acid synthesis (n=24), unlinked, D-alanine substituted (rxn10324_c)
   24 ATP + 24 D-Alanine + Isohexadecanoyllipoteichoic acid (n=24), linked, unsubstituted => 24 PPi + 24 AMP + 48 H+ + Isohexadecanoyllipoteichoic acid (n=24), linked, D-alanine substituted  (cytosol)
   Genes: 1600_._17_._peg_._597

3. isohexadecanoyl-lipoteichoic acid synthesis (n=24), linked, glucose substituted (rxn10306_c), EC 2.4.1.52
   24 UDP-glucose + Isohexadecanoyllipoteichoic acid (n=24), linked, unsubstituted <=> 24 UDP + Isohexadecanoyllipoteichoic acid (n=24), linked, glucose substituted  (cytosol)
   Genes: 1600_._17_._peg_._900

4. [Acyl-carrier-protein] acetyltransferase (rxn05457_c)
   CoA + Myristoyl-ACP <=> Myristoyl-CoA + ACP  (cytosol)
   Genes: 1600_._17_._peg_._1061

5. stearyl-ACP:[acyl-carrier-protein] transferase (rxn05459_c), EC 2.3.1.3
   CoA + H+ + Octodecanoyl-ACP <=> strcoa + ACP  (cytosol)
   Genes: 1600_._17_._peg_._1061

6. 13-methyl-tetra-decanoyl-ACP:[acyl-carrier-protein] transferase (rxn05453_c), EC 2.3.1.0
   CoA + 2 H+ + 13-methyl-tetra-decanoyl-ACP <=> fa3coa + ACP  (cytosol)
   Genes: 1600_._17_._peg_._1061

7. 2-methylbutanoyl-CoA:[acyl-carrier-protein] transferase (rxn05358_c), EC 2.3.1.0
   2-Methylbutyryl-CoA + ACP <=> CoA + H+ + 2-methylbutyryl-ACP  (cytosol)
   Genes: 1600_._17_._peg_._1061

8. 4-methyl-3-oxo-hexanoyl-ACP:malonyl-[acyl-carrier-protein] C-acyltransferase (decarboxylating) (rxn05359_c), EC 2.3.1.0
   Malonyl-acyl-carrierprotein- + 2-methylbutyryl-ACP => CO2 + ACP + 4-methyl-3-oxo-hexanoyl-ACP  (cytosol)
   Genes: 1600_._17_._peg_._1059 and 1600_._17_._peg_._1063

9. 2-methylpropionyl-CoA:[acyl-carrier-protein] transferase (rxn05408_c), EC 2.3.1.0
   Isobutyryl-CoA + ACP <=> CoA + H+ + isobutyryl-ACP  (cytosol)
   Genes: 1600_._17_._peg_._1061

10. 2-methylpropionyl-ACP:malonyl-[acyl-carrier-protein] C-acyltransferase (decarboxylating) (rxn05409_c), EC 2.3.1.0
   Malonyl-acyl-carrierprotein- + isobutyryl-ACP => CO2 + ACP + 4-methyl-3-oxo-pentanoyl-ACP  (cytosol)
   Genes: 1600_._17_._peg_._1059 and 1600_._17_._peg_._1063

11. 14-methyl-hexa-decanoyl-ACP:[acyl-carrier-protein] transferase (rxn05452_c), EC 2.3.1.0
   CoA + 2 H+ + 14-methyl-hexa-decanoyl-ACP <=> fa12coa + ACP  (cytosol)
   Genes: 1600_._17_._peg_._1061

12. anteisoheptadecanoyl-1-acylglycerol-3-phosphate O-acyltransferase (rxn10215_c), EC 2.3.1.51
   fa12coa + 1-anteisoheptadecanoyl-sn-glycerol 3-phosphate => CoA + H+ + 1,2-dianteisoheptadecanoyl-sn-glycerol 3-phosphate  (cytosol)

13. anteisoheptadecanoyl-phosphatidate cytidylyltransferase (rxn10221_c), EC 2.7.7.41
   CTP + 1,2-dianteisoheptadecanoyl-sn-glycerol 3-phosphate <=> PPi + H+ + CDP-1,2-dianteisoheptadecanoylglycerol  (cytosol)
   Genes: 1600_._17_._peg_._459

14. anteisoheptadecanoyl-CDPdiacylglycerol:sn-glycerol-3-phosphate 3-phosphatidyltransferase (rxn10260_c), EC 2.7.8.5
   Glycerol-3-phosphate + CDP-1,2-dianteisoheptadecanoylglycerol <=> CMP + Dianteisoheptadecanoylphosphatidylglycerophosphate  (cytosol)
   Genes: 1600_._17_._peg_._1194

15. anteisoheptadecanoyl-Phosphatidylglycerophosphate phosphohydrolase (rxn10266_c), EC 3.1.3.27
   H2O + Dianteisoheptadecanoylphosphatidylglycerophosphate => Phosphate + H+ + Dianteisoheptadecanoylphosphatidylglycerol  (cytosol)

16. anteisoheptadecanoyl-cardiolipin synthase (rxn10338_c)
   2 Dianteisoheptadecanoylphosphatidylglycerol => Glycerol + Anteisoheptadecanoylcardiolipin (B. subtilis)  (cytosol)

17. Glycerophosphodiester phosphodiesterase (Glycerophosphoglycerol) (rxn08669_c), EC 3.1.4.46
   H2O + Glycerophosphoglycerol <=> H+ + Glycerol-3-phosphate + Glycerol  (cytosol)
   Genes: 1600_._17_._peg_._1314 or 1600_._17_._peg_._1315 or 1600_._17_._peg_._255 or 1600_._17_._peg_._627 or 1600_._17_._peg_._99

18. isopentadecanoyl-CDPdiacylglycerol:sn-glycerol-3-phosphate 3-phosphatidyltransferase (rxn10262_c), EC 2.7.8.5
   Glycerol-3-phosphate + CDP-1,2-diisopentadecanoylglycerol <=> CMP + Diisopentadecanoylphosphatidylglycerophosphate  (cytosol)
   Genes: 1600_._17_._peg_._1194

19. anteisopentadecanoyl-CDPdiacylglycerol:sn-glycerol-3-phosphate 3-phosphatidyltransferase (rxn10263_c), EC 2.7.8.5
   Glycerol-3-phosphate + CDP-1,2-dianteisopentadecanoylglycerol <=> CMP + Dianteisopentadecanoylphosphatidylglycerophosphate  (cytosol)
   Genes: 1600_._17_._peg_._1194

20. Phosphatidylglycerol synthase (n-C16:0) (rxn09111_c), EC 2.7.8.5
   Glycerol-3-phosphate + CDP-1,2-dihexadecanoylglycerol <=> CMP + Phosphatidylglycerophosphate dihexadecanoyl  (cytosol)
   Genes: 1600_._17_._peg_._1194

21. Phosphatidylglycerol synthase (n-C18:1) (rxn09114_c), EC 2.7.8.5
   Glycerol-3-phosphate + CDP-1,2-dioctadec-11-enoylglycerol <=> CMP + Phosphatidylglycerophosphate dioctadec-11-enoyl  (cytosol)
   Genes: 1600_._17_._peg_._1194

22. isohexadecanoyl-CDPdiacylglycerol:sn-glycerol-3-phosphate 3-phosphatidyltransferase (rxn10264_c), EC 2.7.8.5
   Glycerol-3-phosphate + CDP-1,2-diisohexadecanoylglycerol <=> CMP + Diisohexadecanoylphosphatidylglycerophosphate  (cytosol)
   Genes: 1600_._17_._peg_._1194

23. Phosphatidylglycerol synthase (n-C18:0) (rxn09113_c), EC 2.7.8.5
   Glycerol-3-phosphate + CDP-1,2-dioctadecanoylglycerol <=> CMP + Phosphatidylglycerophosphate dioctadecanoyl  (cytosol)
   Genes: 1600_._17_._peg_._1194

24. Phosphatidylglycerol synthase (n-C14:1) (rxn09110_c), EC 2.7.8.5
   Glycerol-3-phosphate + CDP-1,2-ditetradec-7-enoylglycerol <=> CMP + Phosphatidylglycerophosphate ditetradec-7-enoyl  (cytosol)
   Genes: 1600_._17_._peg_._1194

25. Phosphatidylglycerol synthase (n-C14:0) (rxn09109_c), EC 2.7.8.5
   Glycerol-3-phosphate + CDP-1,2-ditetradecanoylglycerol <=> CMP + Phosphatidylglycerophosphate ditetradecanoyl  (cytosol)
   Genes: 1600_._17_._peg_._1194

26. isoheptadecanoyl-CDPdiacylglycerol:sn-glycerol-3-phosphate 3-phosphatidyltransferase (rxn10259_c), EC 2.7.8.5
   Glycerol-3-phosphate + CDP-1,2-diisoheptadecanoylglycerol <=> CMP + Diisoheptadecanoylphosphatidylglycerophosphate  (cytosol)
   Genes: 1600_._17_._peg_._1194

27. isoheptadecanoyl-Phosphatidylglycerophosphate phosphohydrolase (rxn10265_c), EC 3.1.3.27
   H2O + Diisoheptadecanoylphosphatidylglycerophosphate => Phosphate + H+ + Diisoheptadecanoylphosphatidylglycerol  (cytosol)

28. isoheptadecanoyl-cardiolipin synthase (rxn10337_c)
   2 Diisoheptadecanoylphosphatidylglycerol => Glycerol + Isoheptadecanoylcardiolipin (B. subtilis)  (cytosol)

29. GramPositiveBiomass auto biomass (bio1)
   41.2914 ATP + 0.00793966 NAD + 0.00793966 NADP + 0.00793966 CoA + 0.00793966 FAD + 0.00793966 Pyridoxal phosphate + 0.00793966 S-Adenosyl-L-methionine + 0.261005 L-Glutamate + 0.00793966 Heme + 0.00793966 Mn2+ + 0.409331 Glycine + 0.00793966 Zn2+ + 0.267561 L-Alanine + 0.0424026 GTP + 0.323695 L-Lysine + 0.148326 L-Aspartate + 0.00793966 GSH + 0.00793966 Sulfate + 0.193398 L-Arginine + 0.0261242 CTP + 0.261005 L-Glutamine + 0.216753 L-Serine + 0.00793966 TPP + 0.00793966 Cu2+ + 0.113498 L-Methionine + 0.0282247 UTP + 0.00793966 Ca2+ + 0.0544956 L-Tryptophan + 0.176189 L-Phenylalanine + 41.257 H+ + 0.11104 L-Tyrosine + 0.056954 L-Cysteine + 0.00793966 Tetrahydrofolate + 0.00793966 Cl- + 0.34746 L-Leucine + 0.0174892 dATP + 0.00793966 Putrescine + 0.0819482 L-Histidine + 0.161028 L-Proline + 0.148326 L-Asparagine + 0.00793966 Co2+ + 0.307716 L-Valine + 0.186842 L-Threonine + 0.00793966 Calomide + 0.00793966 10-Formyltetrahydrofolate + 0.00793966 K+ + 0.00793966 Riboflavin + 0.00938834 dGTP + 0.00793966 Mg + 0.00793966 Spermidine + 0.270429 L-Isoleucine + 0.00793966 5-Methyltetrahydrofolate + 0.00938834 dCTP + 0.0174892 TTP + 0.00793966 Siroheme + 0.00180606 Bactoprenyl diphosphate + 0.00793966 Fe2+ + 0.00793966 fe3 + 0.00180606 tcam + 0.00793966 ACP + 0.00793966 2-Demethylmenaquinone 8 + 0.00793966 Menaquinone 8 + 0.00858713 phosphatidylethanolamine dioctadecanoyl + 0.00858713 Phosphatidylglycerol dioctadecanoyl + 0.00793966 Ubiquinone-8 + 0.00180606 Peptidoglycan polymer (n subunits) + 0.00180606 glycerol teichoic acid (n=45), linked, unsubstituted + 0.00180606 glycerol teichoic acid (n=45), linked, D-ala substituted + 0.00180606 glycerol teichoic acid (n=45), linked, glucose substituted + 0.00858713 Diisoheptadecanoylphosphatidylethanolamine + 0.00858713 Dianteisoheptadecanoylphosphatidylethanolamine + 0.00858713 Diisoheptadecanoylphosphatidylglycerol + 0.00858713 Dianteisoheptadecanoylphosphatidylglycerol + 0.00180606 Stearoyllipoteichoic acid (n=24), linked, unsubstituted + 0.00180606 Isoheptadecanoyllipoteichoic acid (n=24), linked, unsubstituted + 0.00180606 Anteisoheptadecanoyllipoteichoic acid (n=24), linked, unsubstituted + 0.00180606 Stearoyllipoteichoic acid (n=24), linked, glucose substituted + 0.00180606 Isoheptadecanoyllipoteichoic acid (n=24), linked, glucose substituted + 0.00180606 Anteisoheptadecanoyllipoteichoic acid (n=24), linked, glucose substituted + 0.00180606 Stearoyllipoteichoic acid (n=24), linked, N-acetyl-D-glucosamine + 0.00180606 Isoheptadecanoyllipoteichoic acid (n=24), linked, N-acetyl-D-glucosamine + 0.00180606 Anteisoheptadecanoyllipoteichoic acid (n=24), linked, N-acetyl-D-glucosamine + 0.00180606 Stearoyllipoteichoic acid (n=24), linked, D-alanine substituted + 0.00180606 Isoheptadecanoyllipoteichoic acid (n=24), linked, D-alanine substituted + 0.00180606 Anteisoheptadecanoyllipoteichoic acid (n=24), linked, D-alanine substituted + 0.00858713 Stearoylcardiolipin (B. subtilis) + 0.00858713 Isoheptadecanoylcardiolipin (B. subtilis) + 0.00858713 Anteisoheptadecanoylcardiolipin (B. subtilis) + Protein biosynthesis + DNA replication + RNA transcription => 45.354 H2O + 41.257 ADP + 41.2491 Phosphate + 0.184901 PPi + 0.00793966 Dimethylbenzimidazole + 0.00793966 Cobinamide + Biomass + 0.00793966 apo-ACP + 0.00722423 Peptidoglycan polymer (n-1 subunits)  (cytosol)

30. Peptidoglycan subunit synthesis (rxn10199_c)
   Undecaprenyl-diphospho-N-acetylmuramoyl--N-acetylglucosamine-L-ala-D-glu-meso-2-6-diaminopimeloyl-D-ala-D-ala + Peptidoglycan polymer (n-1 subunits) <=> Bactoprenyl diphosphate + Peptidoglycan polymer (n subunits)  (cytosol)
   Genes: 1600_._17_._peg_._1024 or 1600_._17_._peg_._382

31. Teichoic acid (unsubstituted) export (rxn10194_c), EC 3.6.3.40
   Prenol-45n teichoic acid + Peptidoglycan polymer (n-1 subunits) => H+ + Undecaprenylphosphate + glycerol teichoic acid (n=45), linked, unsubstituted  (cytosol)

32. Teichoic acid (D-alanine substituted) export (rxn10196_c), EC 3.6.3.40
   Prenol-45n teichoic acid-alanine substituted + Peptidoglycan polymer (n-1 subunits) => H+ + Undecaprenylphosphate + glycerol teichoic acid (n=45), linked, D-ala substituted  (cytosol)

33. Teichoic acid (glucose substituted) export (rxn10195_c), EC 3.6.3.40
   Prenol-45n teichoic acid-glucose substituted + Peptidoglycan polymer (n-1 subunits) => H+ + Undecaprenylphosphate + glycerol teichoic acid (n=45), linked, glucose substituted  (cytosol)

34. isotetradecanoyl-CDPdiacylglycerol:sn-glycerol-3-phosphate 3-phosphatidyltransferase (rxn10261_c), EC 2.7.8.5
   Glycerol-3-phosphate + CDP-1,2-diisotetradecanoylglycerol <=> CMP + Diisotetradecanoylphosphatidylglycerophosphate  (cytosol)
   Genes: 1600_._17_._peg_._1194

35. Phosphatidylglycerol synthase (n-C12:0) (rxn09108_c), EC 2.7.8.5
   Glycerol-3-phosphate + CDP-1,2-didodecanoylglycerol <=> CMP + Phosphatidylglycerophosphate didodecanoyl  (cytosol)
   Genes: 1600_._17_._peg_._1194

36. Phosphatidylglycerol synthase (n-C16:1) (rxn09112_c), EC 2.7.8.5
   Glycerol-3-phosphate + CDP-1,2-dihexadec-9-enoylglycerol <=> CMP + Phosphatidylglycerophosphate dihexadec-9-enoyl  (cytosol)
   Genes: 1600_._17_._peg_._1194

37. Lysophospholipase L2 (2-acylglycerophosphotidate, n-C18:0) (rxn08822_c), EC 3.1.1.5
   2 H+ + Glycerol-3-phosphate + ocdca => H2O + 2-octadecanoyl-sn-glycerol 3-phosphate  (cytosol)

38. Phospholipase A1 (phosphatidate, n-C18:0) (periplasm) (rxn09128_c), EC 3.1.1.32
   H+ + ocdca + 2-octadecanoyl-sn-glycerol 3-phosphate => H2O + 1,2-dioctadecanoyl-sn-glycerol 3-phosphate  (cytosol)

39. CDP-diacylglycerol synthetase (n-C18:0) (rxn08311_c), EC 2.7.7.41
   CTP + 1,2-dioctadecanoyl-sn-glycerol 3-phosphate <=> PPi + H+ + CDP-1,2-dioctadecanoylglycerol  (cytosol)
   Genes: 1600_._17_._peg_._459

40. Phosphatidate phosphatase (n-C18:0) (rxn09067_c), EC 3.1.3.4
   H2O + 1,2-dioctadecanoyl-sn-glycerol 3-phosphate => Phosphate + H+ + 1,2-Diacyl-sn-glycerol dioctadecanoyl  (cytosol)

41. stearoyl-UDP-glucosyltransferase (monoglucosyl) (rxn10282_c)
   UDP-glucose + 1,2-Diacyl-sn-glycerol dioctadecanoyl => UDP + Monoglucosyl-1,2 distearoylglycerol  (cytosol)

42. stearoyl-UDP-glucosyltransferase (diglucosyl) (rxn10273_c)
   UDP-glucose + Monoglucosyl-1,2 distearoylglycerol => UDP + Diglucosyl-1,2 distearoylglycerol  (cytosol)

43. stearoyl-lipoteichoic acid synthesis (n=24), linked, unsubstituted (rxn10291_c), EC 2.7.8.12
   24 CDPglycerol + Diglucosyl-1,2 distearoylglycerol <=> 24 CMP + 24 H+ + Stearoyllipoteichoic acid (n=24), linked, unsubstituted  (cytosol)
   Genes: 1600_._17_._peg_._418

44. stearoyl-lipoteichoic acid synthesis (n=24), linked, glucose substituted (rxn10300_c), EC 2.4.1.52
   24 UDP-glucose + Stearoyllipoteichoic acid (n=24), linked, unsubstituted <=> 24 UDP + Stearoyllipoteichoic acid (n=24), linked, glucose substituted  (cytosol)
   Genes: 1600_._17_._peg_._900

45. stearoyl-lipoteichoic acid synthesis (n=24), unlinked, D-alanine substituted (rxn10318_c)
   24 ATP + 24 D-Alanine + Stearoyllipoteichoic acid (n=24), linked, unsubstituted => 24 PPi + 24 AMP + 48 H+ + Stearoyllipoteichoic acid (n=24), linked, D-alanine substituted  (cytosol)
   Genes: 1600_._17_._peg_._597

46. stearoyl-lipoteichoic acid synthesis (n=24), linked, N-acetylglucosamine substituted (rxn10309_c), EC 2.7.8.-
   24 UDP-N-acetylglucosamine + Stearoyllipoteichoic acid (n=24), linked, unsubstituted => 24 UDP + Stearoyllipoteichoic acid (n=24), linked, N-acetyl-D-glucosamine  (cytosol)

47. isoheptadecanoyl-glycerol-3-phosphate O-acyltransferase (rxn10205_c), EC 2.3.1.15
   Glycerol-3-phosphate + fa11coa => CoA + 1-isoheptadecanoyl-sn-glycerol 3-phosphate  (cytosol)

48. isoheptadecanoyl-1-acylglycerol-3-phosphate O-acyltransferase (rxn10214_c), EC 2.3.1.51
   fa11coa + 1-isoheptadecanoyl-sn-glycerol 3-phosphate => CoA + H+ + 1,2-diisoheptadecanoyl-sn-glycerol 3-phosphate  (cytosol)

49. isoheptadecanoyl-phosphatidate cytidylyltransferase (rxn10220_c), EC 2.7.7.41
   CTP + 1,2-diisoheptadecanoyl-sn-glycerol 3-phosphate <=> PPi + H+ + CDP-1,2-diisoheptadecanoylglycerol  (cytosol)
   Genes: 1600_._17_._peg_._459

50. isoheptadecanoyl-CDPdiacylglycerol-serine O-phosphatidyltransferase (rxn10226_c), EC 2.7.8.8
   L-Serine + CDP-1,2-diisoheptadecanoylglycerol => CMP + 2 H+ + Diisoheptadecanoylphosphatidylserine  (cytosol)

51. isoheptadecanoyl-phosphatidylserine decarboxylase (rxn10232_c), EC 4.1.1.65
   2 H+ + Diisoheptadecanoylphosphatidylserine => CO2 + Diisoheptadecanoylphosphatidylethanolamine  (cytosol)

52. isoheptadecanoyl-phosphatidic acid phosphatase (rxn10238_c), EC 3.1.3.4
   H2O + 1,2-diisoheptadecanoyl-sn-glycerol 3-phosphate => Phosphate + H+ + 1,2-Diisoheptadecanoyl-sn-glycerol  (cytosol)

53. isoheptadecanoyl-UDP-glucosyltransferase (monoglucosyl) (rxn10283_c)
   UDP-glucose + 1,2-Diisoheptadecanoyl-sn-glycerol => UDP + Monoglucosyl-1,2 diisoheptadecanoylglycerol  (cytosol)

54. isoheptadecanoyl-UDP-glucosyltransferase (diglucosyl) (rxn10274_c)
   UDP-glucose + Monoglucosyl-1,2 diisoheptadecanoylglycerol => UDP + Diglucosyl-1,2 diisoheptadecanoylglycerol  (cytosol)

55. isoheptadecanoyl-lipoteichoic acid synthesis (n=24), linked, unsubstituted (rxn10292_c), EC 2.7.8.12
   24 CDPglycerol + Diglucosyl-1,2 diisoheptadecanoylglycerol <=> 24 CMP + 24 H+ + Isoheptadecanoyllipoteichoic acid (n=24), linked, unsubstituted  (cytosol)
   Genes: 1600_._17_._peg_._418

56. isoheptadecanoyl-lipoteichoic acid synthesis (n=24), linked, glucose substituted (rxn10301_c), EC 2.4.1.52
   24 UDP-glucose + Isoheptadecanoyllipoteichoic acid (n=24), linked, unsubstituted <=> 24 UDP + Isoheptadecanoyllipoteichoic acid (n=24), linked, glucose substituted  (cytosol)
   Genes: 1600_._17_._peg_._900

57. isoheptadecanoyl-lipoteichoic acid synthesis (n=24), unlinked, D-alanine substituted (rxn10319_c)
   24 ATP + 24 D-Alanine + Isoheptadecanoyllipoteichoic acid (n=24), linked, unsubstituted => 24 PPi + 24 AMP + 48 H+ + Isoheptadecanoyllipoteichoic acid (n=24), linked, D-alanine substituted  (cytosol)
   Genes: 1600_._17_._peg_._597

58. isoheptadecanoyl-lipoteichoic acid synthesis (n=24), linked, N-acetylglucosamine substituted (rxn10310_c), EC 2.7.8.-
   24 UDP-N-acetylglucosamine + Isoheptadecanoyllipoteichoic acid (n=24), linked, unsubstituted => 24 UDP + Isoheptadecanoyllipoteichoic acid (n=24), linked, N-acetyl-D-glucosamine  (cytosol)

59. anteisoheptadecanoyl-glycerol-3-phosphate O-acyltransferase (rxn10206_c), EC 2.3.1.15
   Glycerol-3-phosphate + fa12coa => CoA + 1-anteisoheptadecanoyl-sn-glycerol 3-phosphate  (cytosol)

60. anteisoheptadecanoyl-CDPdiacylglycerol-serine O-phosphatidyltransferase (rxn10227_c), EC 2.7.8.8
   L-Serine + CDP-1,2-dianteisoheptadecanoylglycerol => CMP + 2 H+ + Dianteisoheptadecanoylphosphatidylserine  (cytosol)

61. anteisoheptadecanoyl-phosphatidylserine decarboxylase (rxn10233_c), EC 4.1.1.65
   2 H+ + Dianteisoheptadecanoylphosphatidylserine => CO2 + Dianteisoheptadecanoylphosphatidylethanolamine  (cytosol)

62. anteisoheptadecanoyl-phosphatidic acid phosphatase (rxn10239_c), EC 3.1.3.4
   H2O + 1,2-dianteisoheptadecanoyl-sn-glycerol 3-phosphate => Phosphate + H+ + 1,2-Dianteisoheptadecanoyl-sn-glycerol  (cytosol)

63. anteisoheptadecanoyl-UDP-glucosyltransferase (monoglucosyl) (rxn10284_c)
   UDP-glucose + 1,2-Dianteisoheptadecanoyl-sn-glycerol => UDP + Monoglucosyl-1,2 dianteisoheptadecanoylglycerol  (cytosol)

64. anteisoheptadecanoyl-UDP-glucosyltransferase (diglucosyl) (rxn10275_c)
   UDP-glucose + Monoglucosyl-1,2 dianteisoheptadecanoylglycerol => UDP + Diglucosyl-1,2 dianteisoheptadecanoylglycerol  (cytosol)

65. anteisoheptadecanoyl-lipoteichoic acid synthesis (n=24), linked, unsubstituted (rxn10293_c), EC 2.7.8.12
   24 CDPglycerol + Diglucosyl-1,2 dianteisoheptadecanoylglycerol <=> 24 CMP + 24 H+ + Anteisoheptadecanoyllipoteichoic acid (n=24), linked, unsubstituted  (cytosol)
   Genes: 1600_._17_._peg_._418

66. anteisoheptadecanoyl-lipoteichoic acid synthesis (n=24), linked, glucose substituted (rxn10302_c), EC 2.4.1.52
   24 UDP-glucose + Anteisoheptadecanoyllipoteichoic acid (n=24), linked, unsubstituted <=> 24 UDP + Anteisoheptadecanoyllipoteichoic acid (n=24), linked, glucose substituted  (cytosol)
   Genes: 1600_._17_._peg_._900

67. anteisoheptadecanoyl-lipoteichoic acid synthesis (n=24), unlinked, D-alanine substituted (rxn10320_c)
   24 ATP + 24 D-Alanine + Anteisoheptadecanoyllipoteichoic acid (n=24), linked, unsubstituted => 24 PPi + 24 AMP + 48 H+ + Anteisoheptadecanoyllipoteichoic acid (n=24), linked, D-alanine substituted  (cytosol)
   Genes: 1600_._17_._peg_._597

68. anteisoheptadecanoyl-lipoteichoic acid synthesis (n=24), linked, N-acetylglucosamine substituted (rxn10311_c), EC 2.7.8.-
   24 UDP-N-acetylglucosamine + Anteisoheptadecanoyllipoteichoic acid (n=24), linked, unsubstituted => 24 UDP + Anteisoheptadecanoyllipoteichoic acid (n=24), linked, N-acetyl-D-glucosamine  (cytosol)

69. 12-methyl-tetra-decanoyl-ACP:[acyl-carrier-protein] transferase (rxn05451_c), EC 2.3.1.0
   CoA + 2 H+ + 12-methyl-tetra-decanoyl-ACP <=> fa4coa + ACP  (cytosol)
   Genes: 1600_._17_._peg_._1061

70. 12-methyl-tridecanoyl-ACP:[acyl-carrier-protein] transferase (rxn05455_c), EC 2.3.1.0
   CoA + 2 H+ + 12-methyl-tridecanoyl-ACP <=> fa1coa + ACP  (cytosol)
   Genes: 1600_._17_._peg_._1061

71. 15-methyl-hexa-decanoyl-ACP:[acyl-carrier-protein] transferase (rxn05454_c), EC 2.3.1.0
   CoA + 2 H+ + 15-methyl-hexa-decanoyl-ACP <=> fa11coa + ACP  (cytosol)
   Genes: 1600_._17_._peg_._1061

72. 14-methyl-pentadecanoyl-ACP:[acyl-carrier-protein] transferase (rxn05456_c), EC 2.3.1.0
   CoA + 2 H+ + 14-methyl-pentadecanoyl-ACP <=> fa6coa + ACP  (cytosol)
   Genes: 1600_._17_._peg_._1061

73. 3-methylbutanoyl-CoA:[acyl-carrier-protein] transferase (rxn05383_c), EC 2.3.1.0
   Isovaleryl-CoA + ACP <=> CoA + H+ + isovaleryl-ACP  (cytosol)
   Genes: 1600_._17_._peg_._1061

74. 3-methylbutanoyl-ACP:malonyl-[acyl-carrier-protein] C-acyltransferase (decarboxylating) (rxn05384_c), EC 2.3.1.0
   Malonyl-acyl-carrierprotein- + isovaleryl-ACP => CO2 + ACP + 5-methyl-3-oxo-hexanoyl-ACP  (cytosol)
   Genes: 1600_._17_._peg_._1059 and 1600_._17_._peg_._1063

75. 5-methyl-3-oxo-hexanoyl-ACP:NADP+ oxidoreductase (rxn05385_c), EC 1.1.1.0
   NADPH + H+ + 5-methyl-3-oxo-hexanoyl-ACP => NADP + 5-methyl-3-hydroxy-hexanoyl-ACP  (cytosol)

76. 5-methyl-3-hydroxy-hexanoyl-ACP hydro-lyase (rxn05386_c), EC 4.2.1.0
   5-methyl-3-hydroxy-hexanoyl-ACP => H2O + 5-methyl-trans-hex-2-enoyl-ACP  (cytosol)

77. 5-methyl-trans-hex-2-enoyl-ACP:NAD+ oxidoreductase (A-specific) (rxn05439_c), EC 1.3.1.0
   NADH + H+ + 5-methyl-trans-hex-2-enoyl-ACP => NAD + 5-methyl-hexanoyl-ACP  (cytosol)
   Genes: 1600_._17_._peg_._1069

78. 5-methyl-hexanoyl-ACP:malonyl-[acyl-carrier-protein] C-acyltransferase (decarboxylating) (rxn05388_c), EC 2.3.1.0
   Malonyl-acyl-carrierprotein- + 5-methyl-hexanoyl-ACP => CO2 + ACP + 7-methyl-3-oxo-octanoyl-ACP  (cytosol)
   Genes: 1600_._17_._peg_._1059 and 1600_._17_._peg_._1063

79. 7-methyl-3-oxo-octanoyl-ACP:NADP+ oxidoreductase (rxn05389_c), EC 1.1.1.0
   NADPH + H+ + 7-methyl-3-oxo-octanoyl-ACP => NADP + 7-methyl-3-hydroxy-octanoyl-ACP  (cytosol)

80. 7-methyl-3-hydroxy-octanoyl-ACP hydro-lyase (rxn05390_c), EC 4.2.1.0
   7-methyl-3-hydroxy-octanoyl-ACP => H2O + 7-methyl-trans-oct-2-enoyl-ACP  (cytosol)

81. 7-methyl-trans-oct-2-enoyl-ACP:NAD+ oxidoreductase (A-specific) (rxn05440_c), EC 1.3.1.0
   NADH + H+ + 7-methyl-trans-oct-2-enoyl-ACP => NAD + 7-methyl-octanoyl-ACP  (cytosol)
   Genes: 1600_._17_._peg_._1069

82. 7-methyl-octanoyl-ACP:malonyl-[acyl-carrier-protein] C-acyltransferase (decarboxylating) (rxn05392_c), EC 2.3.1.0
   Malonyl-acyl-carrierprotein- + 7-methyl-octanoyl-ACP => CO2 + ACP + 9-methyl-3-oxo-decanoyl-ACP  (cytosol)
   Genes: 1600_._17_._peg_._1059 and 1600_._17_._peg_._1063

83. 9-methyl-3-oxo-decanoyl-ACP:NADP+ oxidoreductase (rxn05393_c), EC 1.1.1.0
   NADPH + H+ + 9-methyl-3-oxo-decanoyl-ACP => NADP + 9-methyl-3-hydroxy-decanoyl-ACP  (cytosol)

84. 9-methyl-3-hydroxy-decanoyl-ACP hydro-lyase (rxn05394_c), EC 4.2.1.0
   9-methyl-3-hydroxy-decanoyl-ACP => H2O + 9-methyl-trans-dec-2-enoyl-ACP  (cytosol)

85. 9-methyl-trans-dec-2-enoyl-ACP:NAD+ oxidoreductase (A-specific) (rxn05441_c), EC 1.3.1.0
   NADH + H+ + 9-methyl-trans-dec-2-enoyl-ACP => NAD + 9-methyl-decanoyl-ACP  (cytosol)
   Genes: 1600_._17_._peg_._1069

86. 9-methyl-decanoyl-ACP:malonyl-[acyl-carrier-protein] C-acyltransferase (decarboxylating) (rxn05396_c), EC 2.3.1.0
   Malonyl-acyl-carrierprotein- + 9-methyl-decanoyl-ACP => CO2 + ACP + 11-methyl-3-oxo-dodecanoyl-ACP  (cytosol)
   Genes: 1600_._17_._peg_._1059 and 1600_._17_._peg_._1063

87. 11-methyl-3-oxo-dodecanoyl-ACP:NADP+ oxidoreductase (rxn05397_c), EC 1.1.1.0
   NADPH + H+ + 11-methyl-3-oxo-dodecanoyl-ACP => NADP + 11-methyl-3-hydroxy-dodecanoyl-ACP  (cytosol)

88. 11-methyl-3-hydroxy-dodecanoyl-ACP hydro-lyase (rxn05398_c), EC 4.2.1.0
   11-methyl-3-hydroxy-dodecanoyl-ACP => H2O + 11-methyl-trans-dodec-2-enoyl-ACP  (cytosol)

89. 11-methyl-trans-dodec-2-enoyl-ACP:NAD+ oxidoreductase (A-specific) (rxn05442_c), EC 1.3.1.0
   NADH + H+ + 11-methyl-trans-dodec-2-enoyl-ACP => NAD + 11-methyl-dodecanoyl-ACP  (cytosol)
   Genes: 1600_._17_._peg_._1069

90. 11-methyl-dodecanoyl-ACP:malonyl-[acyl-carrier-protein] C-acyltransferase (decarboxylating) (rxn05400_c), EC 2.3.1.0
   Malonyl-acyl-carrierprotein- + 11-methyl-dodecanoyl-ACP => CO2 + ACP + 13-methyl-3-oxo-tetra-decanoyl-ACP  (cytosol)
   Genes: 1600_._17_._peg_._1059 and 1600_._17_._peg_._1063

91. 13-methyl-3-oxo-tetra-decanoyl-ACP:NADP+ oxidoreductase (rxn05401_c), EC 1.1.1.0
   NADPH + H+ + 13-methyl-3-oxo-tetra-decanoyl-ACP => NADP + 13-methyl-3-hydroxy-tetra-decanoyl-ACP  (cytosol)

92. 13-methyl-3-hydroxy-tetra-decanoyl-ACP hydro-lyase (rxn05402_c), EC 4.2.1.0
   13-methyl-3-hydroxy-tetra-decanoyl-ACP => H2O + 13-methyl-trans-tetra-dec-2-enoyl-ACP  (cytosol)

93. 13-methyl-trans-tetra-dec-2-enoyl-ACP:NAD+ oxidoreductase (A-specific) (rxn05443_c), EC 1.3.1.0
   NADH + H+ + 13-methyl-trans-tetra-dec-2-enoyl-ACP => NAD + 13-methyl-tetra-decanoyl-ACP  (cytosol)
   Genes: 1600_._17_._peg_._1069

94. 13-methyl-tetra-decanoyl-ACP:malonyl-[acyl-carrier-protein] C-acyltransferase (decarboxylating) (rxn05404_c), EC 2.3.1.0
   Malonyl-acyl-carrierprotein- + 13-methyl-tetra-decanoyl-ACP => CO2 + ACP + 15-methyl-3-oxo-hexa-decanoyl-ACP  (cytosol)
   Genes: 1600_._17_._peg_._1059 and 1600_._17_._peg_._1063

95. 15-methyl-3-oxo-hexa-decanoyl-ACP:NADP+ oxidoreductase (rxn05405_c), EC 1.1.1.0
   NADPH + H+ + 15-methyl-3-oxo-hexa-decanoyl-ACP => NADP + 15-methyl-3-hydroxy-hexa-decanoyl-ACP  (cytosol)

96. 15-methyl-3-hydroxy-hexa-decanoyl-ACP hydro-lyase (rxn05406_c), EC 4.2.1.0
   15-methyl-3-hydroxy-hexa-decanoyl-ACP => H2O + 15-methyl-trans-hexa-dec-2-enoyl-ACP  (cytosol)

97. 15-methyl-trans-hexa-dec-2-enoyl-ACP:NAD+ oxidoreductase (A-specific) (rxn05444_c), EC 1.3.1.0
   NADH + H+ + 15-methyl-trans-hexa-dec-2-enoyl-ACP => NAD + 15-methyl-hexa-decanoyl-ACP  (cytosol)
   Genes: 1600_._17_._peg_._1069

98. 4-methyl-3-oxo-hexanoyl-ACP:NADP+ oxidoreductase (rxn05360_c), EC 1.1.1.0
   NADPH + H+ + 4-methyl-3-oxo-hexanoyl-ACP => NADP + 4-methyl-3-hydroxy-hexanoyl-ACP  (cytosol)

99. 4-methyl-3-hydroxy-hexanoyl-ACP hydro-lyase (rxn05361_c), EC 4.2.1.0
   4-methyl-3-hydroxy-hexanoyl-ACP => H2O + 4-methyl-trans-hex-2-enoyl-ACP  (cytosol)

100. 4-methyl-trans-hex-2-enoyl-ACP:NAD+ oxidoreductase (A-specific) (rxn05433_c), EC 1.3.1.0
   NADH + H+ + 4-methyl-trans-hex-2-enoyl-ACP => NAD + 4-methyl-hexanoyl-ACP  (cytosol)
   Genes: 1600_._17_._peg_._1069

101. 4-methyl-hexanoyl-ACP:malonyl-[acyl-carrier-protein] C-acyltransferase (decarboxylating) (rxn05363_c), EC 2.3.1.0
   Malonyl-acyl-carrierprotein- + 4-methyl-hexanoyl-ACP => CO2 + ACP + 6-methyl-3-oxo-octanoyl-ACP  (cytosol)
   Genes: 1600_._17_._peg_._1059 and 1600_._17_._peg_._1063

102. 6-methyl-3-oxo-octanoyl-ACP:NADP+ oxidoreductase (rxn05364_c), EC 1.1.1.0
   NADPH + H+ + 6-methyl-3-oxo-octanoyl-ACP => NADP + 6-methyl-3-hydroxy-octanoyl-ACP  (cytosol)

103. 6-methyl-3-hydroxy-octanoyl-ACP hydro-lyase (rxn05365_c), EC 4.2.1.0
   6-methyl-3-hydroxy-octanoyl-ACP => H2O + 6-methyl-trans-oct-2-enoyl-ACP  (cytosol)

104. 6-methyl-trans-oct-2-enoyl-ACP:NAD+ oxidoreductase (A-specific) (rxn05434_c), EC 1.3.1.0
   NADH + H+ + 6-methyl-trans-oct-2-enoyl-ACP => NAD + 6-methyl-octanoyl-ACP  (cytosol)
   Genes: 1600_._17_._peg_._1069

105. 6-methyl-octanoyl-ACP:malonyl-[acyl-carrier-protein] C-acyltransferase (decarboxylating) (rxn05367_c), EC 2.3.1.0
   Malonyl-acyl-carrierprotein- + 6-methyl-octanoyl-ACP => CO2 + ACP + 8-methyl-3-oxo-decanoyl-ACP  (cytosol)
   Genes: 1600_._17_._peg_._1059 and 1600_._17_._peg_._1063

106. 8-methyl-3-oxo-decanoyl-ACP:NADP+ oxidoreductase (rxn05368_c), EC 1.1.1.0
   NADPH + H+ + 8-methyl-3-oxo-decanoyl-ACP => NADP + 8-methyl-3-hydroxy-decanoyl-ACP  (cytosol)

107. 8-methyl-3-hydroxy-decanoyl-ACP hydro-lyase (rxn05369_c), EC 4.2.1.0
   8-methyl-3-hydroxy-decanoyl-ACP => H2O + 8-methyl-trans-dec-2-enoyl-ACP  (cytosol)

108. 8-methyl-trans-dec-2-enoyl-ACP:NAD+ oxidoreductase (A-specific) (rxn05435_c), EC 1.3.1.0
   NADH + H+ + 8-methyl-trans-dec-2-enoyl-ACP => NAD + 8-methyl-decanoyl-ACP  (cytosol)
   Genes: 1600_._17_._peg_._1069

109. 8-methyl-decanoyl-ACP:malonyl-[acyl-carrier-protein] C-acyltransferase (decarboxylating) (rxn05371_c), EC 2.3.1.0
   Malonyl-acyl-carrierprotein- + 8-methyl-decanoyl-ACP => CO2 + ACP + 10-methyl-3-oxo-dodecanoyl-ACP  (cytosol)
   Genes: 1600_._17_._peg_._1059 and 1600_._17_._peg_._1063

110. 10-methyl-3-oxo-dodecanoyl-ACP:NADP+ oxidoreductase (rxn05372_c), EC 1.1.1.0
   NADPH + H+ + 10-methyl-3-oxo-dodecanoyl-ACP => NADP + 10-methyl-3-hydroxy-dodecanoyl-ACP  (cytosol)

111. 10-methyl-3-hydroxy-dodecanoyl-ACP hydro-lyase (rxn05373_c), EC 4.2.1.0
   10-methyl-3-hydroxy-dodecanoyl-ACP => H2O + 10-methyl-trans-dodec-2-enoyl-ACP  (cytosol)

112. 10-methyl-trans-dodec-2-enoyl-ACP:NAD+ oxidoreductase (A-specific) (rxn05436_c), EC 1.3.1.0
   NADH + H+ + 10-methyl-trans-dodec-2-enoyl-ACP => NAD + 10-methyl-dodecanoyl-ACP  (cytosol)
   Genes: 1600_._17_._peg_._1069

113. 10-methyl-dodecanoyl-ACP:malonyl-[acyl-carrier-protein] C-acyltransferase (decarboxylating) (rxn05375_c), EC 2.3.1.0
   Malonyl-acyl-carrierprotein- + 10-methyl-dodecanoyl-ACP => CO2 + ACP + 12-methyl-3-oxo-tetra-decanoyl-ACP  (cytosol)
   Genes: 1600_._17_._peg_._1059 and 1600_._17_._peg_._1063

114. 12-methyl-3-oxo-tetra-decanoyl-ACP:NADP+ oxidoreductase (rxn05376_c), EC 1.1.1.0
   NADPH + H+ + 12-methyl-3-oxo-tetra-decanoyl-ACP => NADP + 12-methyl-3-hydroxy-tetra-decanoyl-ACP  (cytosol)

115. 12-methyl-3-hydroxy-tetra-decanoyl-ACP hydro-lyase (rxn05377_c), EC 4.2.1.0
   12-methyl-3-hydroxy-tetra-decanoyl-ACP => H2O + 12-methyl-trans-tetra-dec-2-enoyl-ACP  (cytosol)